A KEGG organism pathway
Organism: Actinobacillus lignieresii (Prokaryotes > Bacteria > other Gammaproteobacteria > Actinobacillus)
Derived from the reference map by orthology, which does not show that the pathway is active here.

Reaction sequence 1:
Step 1: L-Glutamate => L-Glutamyl-tRNA(Glu). tRNA(Glu) + L-Glutamate + ATP <=> L-Glutamyl-tRNA(Glu) + Diphosphate + AMP (R05578, EC 6.1.1.17). Catalysed by glutamyl-tRNA synthetase: gltX (NCTC10568_01583).
Step 2: L-Glutamyl-tRNA(Glu) => (S)-4-Amino-5-oxopentanoate. L-Glutamyl-tRNA(Glu) + NADPH + H+ <=> (S)-4-Amino-5-oxopentanoate + tRNA(Glu) + NADP+ (R04109, EC 1.2.1.70). Catalysed by glutamyl-tRNA reductase: hemA (NCTC10568_01115).
Step 3: (S)-4-Amino-5-oxopentanoate => 5-Aminolevulinate. 5-Aminolevulinate <=> (S)-4-Amino-5-oxopentanoate (R02272, EC 5.4.3.8). Catalysed by glutamate-1-semialdehyde 2,1-aminomutase: hemL (NCTC10568_01910).
Step 4: 5-Aminolevulinate => Porphobilinogen. 2 5-Aminolevulinate <=> Porphobilinogen + 2 H2O (R00036, EC 4.2.1.24). Catalysed by porphobilinogen synthase: hemB (NCTC10568_02384).
Step 5: Porphobilinogen => Hydroxymethylbilane. 4 Porphobilinogen + H2O <=> Hydroxymethylbilane + 4 Ammonia (R00084, EC 2.5.1.61). Catalysed by hydroxymethylbilane synthase: hemC (NCTC10568_00291).
Step 6: Hydroxymethylbilane => Uroporphyrinogen III. Hydroxymethylbilane <=> Uroporphyrinogen III + H2O (R03165, EC 4.2.1.75). Catalysed by uroporphyrinogen-III synthase: hemD (NCTC10568_00292).
Step 7: Uroporphyrinogen III => Coproporphyrinogen III. Uroporphyrinogen III <=> Coproporphyrinogen III + 4 CO2 (R03197, EC 4.1.1.37). Catalysed by uroporphyrinogen decarboxylase: hemE (NCTC10568_00131).
Step 8: Coproporphyrinogen III => Protoporphyrinogen IX. Coproporphyrinogen III + 2 S-Adenosyl-L-methionine <=> Protoporphyrinogen IX + 2 CO2 + 2 L-Methionine + 2 5'-Deoxyadenosine (R06895, EC 1.3.98.3). Catalysed by oxygen-independent coproporphyrinogen III oxidase: hemN_1 (NCTC10568_00339).
Step 9: Protoporphyrinogen IX => Protoporphyrin. Protoporphyrinogen IX + 3 Quinone <=> Protoporphyrin + 3 Hydroquinone (R09489, EC 1.3.5.3). Catalysed by menaquinone-dependent protoporphyrinogen oxidase: hemG (NCTC10568_01950).
Step 10: Protoporphyrin => Heme. Protoporphyrin + Fe2+ <=> Heme + 2 H+ (R00310, EC 4.98.1.1). Catalysed by protoporphyrin/coproporphyrin ferrochelatase: hemH (NCTC10568_02332).

Reaction sequence 2:
Step 1: Chorismate <=> Isochorismate (R01717, EC 5.4.4.2). Catalysed by menaquinone-specific isochorismate synthase: menF (NCTC10568_00252).
Step 2: Isochorismate => 2-Succinyl-5-enolpyruvyl-6-hydroxy-3-cyclohexene-1-carboxylate. Isochorismate + 2-Oxoglutarate <=> 2-Succinyl-5-enolpyruvyl-6-hydroxy-3-cyclohexene-1-carboxylate + CO2 (R08165, EC 2.2.1.9). Catalysed by 2-succinyl-5-enolpyruvyl-6-hydroxy-3-cyclohexene-1-carboxylate synthase: menD (NCTC10568_02126).
Step 3: 2-Succinyl-5-enolpyruvyl-6-hydroxy-3-cyclohexene-1-carboxylate => (1R,6R)-6-Hydroxy-2-succinylcyclohexa-2,4-diene-1-carboxylate. 2-Succinyl-5-enolpyruvyl-6-hydroxy-3-cyclohexene-1-carboxylate <=> (1R,6R)-6-Hydroxy-2-succinylcyclohexa-2,4-diene-1-carboxylate + Pyruvate (R08166, EC 4.2.99.20). Catalysed by 2-succinyl-6-hydroxy-2,4-cyclohexadiene-1-carboxylate synthase: menH (NCTC10568_02125).
Step 4: (1R,6R)-6-Hydroxy-2-succinylcyclohexa-2,4-diene-1-carboxylate => 2-Succinylbenzoate. 2-Succinylbenzoate + H2O <=> (1R,6R)-6-Hydroxy-2-succinylcyclohexa-2,4-diene-1-carboxylate (R04031, EC 4.2.1.113). Catalysed by o-succinylbenzoate synthase: menC (NCTC10568_01170).
Step 5: 2-Succinylbenzoate => 2-Succinylbenzoyl-CoA. ATP + 2-Succinylbenzoate + CoA <=> AMP + Diphosphate + 2-Succinylbenzoyl-CoA (R04030, EC 6.2.1.26). Catalysed by o-succinylbenzoate---CoA ligase: menE (NCTC10568_00681).
Step 6: 2-Succinylbenzoyl-CoA => 1,4-Dihydroxy-2-naphthoyl-CoA. 2-Succinylbenzoyl-CoA <=> 1,4-Dihydroxy-2-naphthoyl-CoA + H2O (R07263, EC 4.1.3.36). Catalysed by naphthoate synthase: menB (NCTC10568_02203).
Step 7: 1,4-Dihydroxy-2-naphthoyl-CoA => 1,4-Dihydroxy-2-naphthoate. 1,4-Dihydroxy-2-naphthoyl-CoA + H2O <=> 1,4-Dihydroxy-2-naphthoate + CoA (R07262, EC 3.1.2.28). Catalysed by 1,4-dihydroxy-2-naphthoyl-CoA hydrolase: NCTC10568_01823.
Step 8: 1,4-Dihydroxy-2-naphthoate + all-trans-Polyprenyl diphosphate => Demethylmenaquinol. all-trans-Polyprenyl diphosphate + 1,4-Dihydroxy-2-naphthoate <=> Demethylmenaquinol + Diphosphate + CO2 (R10757, EC 2.5.1.74). Catalysed by 1,4-dihydroxy-2-naphthoate polyprenyltransferase: menA (NCTC10568_01764).
Step 9: Demethylmenaquinol => Menaquinol. Demethylmenaquinol + S-Adenosyl-L-methionine <=> Menaquinol + S-Adenosyl-L-homocysteine (R09736, EC 2.1.1.163). Catalysed by demethylmenaquinone methyltransferase / 2-methoxy-6-polyprenyl-1,4-benzoquinol methylase: ubiE (NCTC10568_02378).

Reaction sequence 3:
Step 1: Chorismate <=> 4-Hydroxybenzoate. 4-Hydroxybenzoate + Pyruvate <=> Chorismate (R01302, EC 4.1.3.40). Catalysed by chorismate lyase: ubiC (NCTC10568_02219).
Step 2: 4-Hydroxybenzoate + all-trans-Polyprenyl diphosphate => 4-Hydroxy-3-polyprenylbenzoate. all-trans-Polyprenyl diphosphate + 4-Hydroxybenzoate <=> 4-Hydroxy-3-polyprenylbenzoate + Diphosphate (R05000, EC 2.5.1.39). Catalysed by 4-hydroxybenzoate polyprenyltransferase: ubiA (NCTC10568_00527).
Step 3: 4-Hydroxy-3-polyprenylbenzoate => 2-Polyprenylphenol. 2-Polyprenylphenol + CO2 <=> 4-Hydroxy-3-polyprenylbenzoate (R04985, EC 4.1.1.98). Catalysed by 4-hydroxy-3-polyprenylbenzoate decarboxylase: ubiD (NCTC10568_01777); flavin prenyltransferase: ubiX (NCTC10568_00702).
Step 4: 2-Polyprenylphenol => 2-Polyprenyl-6-hydroxyphenol. 2-Polyprenylphenol + NADPH + H+ + Oxygen <=> 2-Polyprenyl-6-hydroxyphenol + NADP+ + H2O (R08768, EC 1.14.13.240). Catalysed by 2-polyprenylphenol 6-hydroxylase: ubiF_1 (NCTC10568_01190).
Step 5: 2-Polyprenyl-6-hydroxyphenol => 2-Polyprenyl-6-methoxyphenol. 2-Polyprenyl-6-hydroxyphenol + S-Adenosyl-L-methionine <=> 2-Polyprenyl-6-methoxyphenol + S-Adenosyl-L-homocysteine (R08769, EC 2.1.1.222). Catalysed by 2-polyprenyl-6-hydroxyphenyl methylase / 3-demethylubiquinone-9 3-methyltransferase: ubiG (NCTC10568_01248).
Step 6: 2-Polyprenyl-6-methoxyphenol => 2-Methoxy-6-all-trans-polyprenyl-1,4-benzoquinol. 2-Polyprenyl-6-methoxyphenol + Oxygen <=> 2-Methoxy-6-all-trans-polyprenyl-1,4-benzoquinol + H2O (R12658, EC 1.14.13.-). Catalysed by 2-octaprenyl-6-methoxyphenol hydroxylase: ubiH (NCTC10568_01194).
Step 7: 2-Methoxy-6-all-trans-polyprenyl-1,4-benzoquinol => 5-Methoxy-2-methyl-3-(all-trans-polyprenyl)benzene-1,4-diol. S-Adenosyl-L-methionine + 2-Methoxy-6-all-trans-polyprenyl-1,4-benzoquinol <=> S-Adenosyl-L-homocysteine + 5-Methoxy-2-methyl-3-(all-trans-polyprenyl)benzene-1,4-diol (R09737, EC 2.1.1.201). Catalysed by demethylmenaquinone methyltransferase / 2-methoxy-6-polyprenyl-1,4-benzoquinol methylase: ubiE.
Step 8: 5-Methoxy-2-methyl-3-(all-trans-polyprenyl)benzene-1,4-diol => 3-Demethylubiquinol. 5-Methoxy-2-methyl-3-(all-trans-polyprenyl)benzene-1,4-diol + Reduced acceptor + Oxygen <=> 3-Demethylubiquinol + Acceptor + H2O (R12067, EC 1.14.99.60). Catalysed by 3-demethoxyubiquinol 3-hydroxylase: ubiF_2 (NCTC10568_02122).
Step 9: 3-Demethylubiquinol => Ubiquinol. S-Adenosyl-L-methionine + 3-Demethylubiquinol <=> S-Adenosyl-L-homocysteine + Ubiquinol (R12657, EC 2.1.1.64). Catalysed by 2-polyprenyl-6-hydroxyphenyl methylase / 3-demethylubiquinone-9 3-methyltransferase: ubiG.

Reaction sequence 4 (genes listed for only part of it):
Step 1: GTP => Formamidopyrimidine nucleoside triphosphate. GTP + H2O <=> Formamidopyrimidine nucleoside triphosphate (R00428, EC 3.5.4.16). Catalysed by GTP cyclohydrolase IA: folE (NCTC10568_00388).
Step 2: Formamidopyrimidine nucleoside triphosphate => 2,5-Diaminopyrimidine nucleoside triphosphate. Formamidopyrimidine nucleoside triphosphate + H2O <=> 2,5-Diaminopyrimidine nucleoside triphosphate + Formate (R05046, EC 3.5.4.16). Catalysed by GTP cyclohydrolase IA: folE.
Step 3: 2,5-Diaminopyrimidine nucleoside triphosphate <=> 2,5-Diamino-6-(5'-triphosphoryl-3',4'-trihydroxy-2'-oxopentyl)-amino-4-oxopyrimidine (R05048, EC 3.5.4.16). Catalysed by GTP cyclohydrolase IA: folE.
Step 4: 2,5-Diamino-6-(5'-triphosphoryl-3',4'-trihydroxy-2'-oxopentyl)-amino-4-oxopyrimidine => 7,8-Dihydroneopterin 3'-triphosphate. 7,8-Dihydroneopterin 3'-triphosphate + H2O <=> 2,5-Diamino-6-(5'-triphosphoryl-3',4'-trihydroxy-2'-oxopentyl)-amino-4-oxopyrimidine (R04639, EC 3.5.4.16). Catalysed by GTP cyclohydrolase IA: folE.
Step 5: 7,8-Dihydroneopterin 3'-triphosphate => Dihydroneopterin phosphate. 7,8-Dihydroneopterin 3'-triphosphate + H2O <=> Dihydroneopterin phosphate + Diphosphate (R04638, EC 3.6.1.67). Catalysed by dihydroneopterin triphosphate diphosphatase: ntpA (NCTC10568_01439).
Step 6: Dihydroneopterin phosphate => 7,8-Dihydroneopterin. Reaction R04621. No gene is listed for this step.
  Alternative to steps 5-6: 7,8-Dihydroneopterin 3'-triphosphate => 7,8-Dihydroneopterin. 7,8-Dihydroneopterin 3'-triphosphate + 3 H2O <=> 7,8-Dihydroneopterin + 3 Orthophosphate (R04620, EC 3.1.3.1). Catalysed by alkaline phosphatase: phoB_1 (NCTC10568_00687).
Step 7: 7,8-Dihydroneopterin => 6-(Hydroxymethyl)-7,8-dihydropterin. 7,8-Dihydroneopterin <=> Glycolaldehyde + 6-(Hydroxymethyl)-7,8-dihydropterin (R03504, EC 4.1.2.25). Catalysed by 7,8-dihydroneopterin aldolase/epimerase/oxygenase: folB (NCTC10568_01665).
Step 8: 6-(Hydroxymethyl)-7,8-dihydropterin => 6-Hydroxymethyl-7,8-dihydropterin diphosphate. ATP + 6-(Hydroxymethyl)-7,8-dihydropterin <=> AMP + 6-Hydroxymethyl-7,8-dihydropterin diphosphate (R03503, EC 2.7.6.3). Catalysed by 2-amino-4-hydroxy-6-hydroxymethyldihydropteridine diphosphokinase: folK (NCTC10568_00204).
Step 9: From the product of step 7: 6-(Hydroxymethyl)-7,8-dihydropterin => Dihydropteroate. 6-(Hydroxymethyl)-7,8-dihydropterin + 4-Aminobenzoate <=> Dihydropteroate + H2O (R03066, EC 2.5.1.15). Catalysed by dihydropteroate synthase: folP (NCTC10568_02272).
Step 10: From the product of step 8: 6-Hydroxymethyl-7,8-dihydropterin diphosphate => Dihydropteroate. 6-Hydroxymethyl-7,8-dihydropterin diphosphate + 4-Aminobenzoate <=> Diphosphate + Dihydropteroate (R03067, EC 2.5.1.15). Catalysed by dihydropteroate synthase: folP.
Step 11: Dihydropteroate => Dihydrofolate. ATP + Dihydropteroate + L-Glutamate <=> ADP + Orthophosphate + Dihydrofolate (R02237, EC 6.3.2.12, 6.3.2.17). Catalysed by dihydrofolate synthase / folylpolyglutamate synthase: folC (NCTC10568_00823).
Step 12: Dihydrofolate <=> Tetrahydrofolate. Tetrahydrofolate + NAD+ <=> Dihydrofolate + NADH + H+ (R00936, EC 1.5.1.3). Catalysed by dihydrofolate reductase: folA (NCTC10568_00413). Alternatively: Tetrahydrofolate + NADP+ <=> Dihydrofolate + NADPH + H+ (R00939, EC 1.5.1.3). Catalysed by dihydrofolate reductase: folA.

Reaction sequence 5:
Step 1: L-Glutamyl-tRNA(Glu) => (S)-4-Amino-5-oxopentanoate. Reaction R04109 (hemA), as in step 2 of reaction sequence 1.
Step 2: (S)-4-Amino-5-oxopentanoate => 5-Aminolevulinate. Reaction R02272 (hemL), as in step 3 of reaction sequence 1.
Step 3: 5-Aminolevulinate => Porphobilinogen. Reaction R00036 (hemB), as in step 4 of reaction sequence 1.
Step 4: Porphobilinogen => Hydroxymethylbilane. Reaction R00084 (hemC), as in step 5 of reaction sequence 1.
Step 5: Hydroxymethylbilane => Uroporphyrinogen III. Reaction R03165 (hemD), as in step 6 of reaction sequence 1.
Step 6: Uroporphyrinogen III => Precorrin 2. 2 S-Adenosyl-L-methionine + Uroporphyrinogen III <=> 2 S-Adenosyl-L-homocysteine + Precorrin 2 (R03194, EC 2.1.1.107). Catalysed by uroporphyrin-III C-methyltransferase / precorrin-2 dehydrogenase / sirohydrochlorin ferrochelatase: cysG (NCTC10568_02233); uroporphyrin-III C-methyltransferase: hemX (NCTC10568_00293).
Step 7: Precorrin 2 => Sirohydrochlorin. Precorrin 2 + NAD+ <=> Sirohydrochlorin + NADH + H+ (R03947, EC 1.3.1.76). Catalysed by uroporphyrin-III C-methyltransferase / precorrin-2 dehydrogenase / sirohydrochlorin ferrochelatase: cysG.
Step 8: Sirohydrochlorin => Siroheme. Siroheme + 2 H+ <=> Fe2+ + Sirohydrochlorin (R02864, EC 4.99.1.4). Catalysed by uroporphyrin-III C-methyltransferase / precorrin-2 dehydrogenase / sirohydrochlorin ferrochelatase: cysG.

Reaction sequence 6:
Step 1: UMP <=> UDP. ATP + UMP <=> ADP + UDP (R00158, EC 2.7.4.22). Catalysed by uridylate kinase: pyrH (NCTC10568_00967).
Step 2: UDP <=> UTP. ATP + UDP <=> ADP + UTP (R00156, EC 2.7.4.6). Catalysed by nucleoside-diphosphate kinase: ndk (NCTC10568_01172).
Step 3: UTP => CTP. ATP + UTP + Ammonia <=> ADP + Orthophosphate + CTP (R00571, EC 6.3.4.2). Catalysed by CTP synthase: pyrG (NCTC10568_00157). Alternatively: ATP + UTP + L-Glutamine + H2O <=> ADP + Orthophosphate + CTP + L-Glutamate (R00573, EC 6.3.4.2). Catalysed by CTP synthase: pyrG.
Step 4: CTP <=> CDP. ATP + CDP <=> ADP + CTP (R00570, EC 2.7.4.6). Catalysed by nucleoside-diphosphate kinase: ndk.

Reaction sequence 7:
Step 1: Pantothenate => D-4'-Phosphopantothenate. ATP + Pantothenate <=> ADP + D-4'-Phosphopantothenate (R03018, EC 2.7.1.33). Catalysed by type I pantothenate kinase: coaA (NCTC10568_01854).
Step 2: D-4'-Phosphopantothenate => (R)-4'-Phosphopantothenoyl-L-cysteine. CTP + D-4'-Phosphopantothenate + L-Cysteine <=> CMP + Diphosphate + (R)-4'-Phosphopantothenoyl-L-cysteine (R04231, EC 6.3.2.5). Catalysed by phosphopantothenoylcysteine decarboxylase / phosphopantothenate---cysteine ligase: dfp (NCTC10568_02365).
Step 3: (R)-4'-Phosphopantothenoyl-L-cysteine => Pantetheine 4'-phosphate. (R)-4'-Phosphopantothenoyl-L-cysteine <=> Pantetheine 4'-phosphate + CO2 (R03269, EC 4.1.1.36). Catalysed by phosphopantothenoylcysteine decarboxylase / phosphopantothenate---cysteine ligase: dfp.
Step 4: Pantetheine 4'-phosphate => Dephospho-CoA. ATP + Pantetheine 4'-phosphate <=> Diphosphate + Dephospho-CoA (R03035, EC 2.7.7.3). Catalysed by pantetheine-phosphate adenylyltransferase: coaD (NCTC10568_01417).
Step 5: Dephospho-CoA => CoA. ATP + Dephospho-CoA <=> ADP + CoA (R00130, EC 2.7.1.24). Catalysed by dephospho-CoA kinase: coaE (NCTC10568_00420).

Reaction sequence 8:
Step 1: IMP => N6-(1,2-Dicarboxyethyl)-AMP. GTP + IMP + L-Aspartate <=> GDP + Orthophosphate + N6-(1,2-Dicarboxyethyl)-AMP (R01135, EC 6.3.4.4). Catalysed by adenylosuccinate synthase: purA (NCTC10568_01350).
Step 2: N6-(1,2-Dicarboxyethyl)-AMP => AMP. N6-(1,2-Dicarboxyethyl)-AMP <=> Fumarate + AMP (R01083, EC 4.3.2.2). Catalysed by adenylosuccinate lyase: purB (NCTC10568_00525).
Step 3: AMP => ADP. ATP + AMP <=> 2 ADP (R00127, EC 2.7.4.3). Catalysed by adenylate kinase: adk (NCTC10568_01612).
Step 4: ADP => ATP. ATP + NDP <=> ADP + Nucleoside triphosphate (R00331, EC 2.7.4.6). Catalysed by nucleoside-diphosphate kinase: ndk.

Reaction sequence 9:
Step 1: Tetrahydrofolate => 5,10-Methylenetetrahydrofolate. 5,10-Methylenetetrahydrofolate + Glycine + H2O <=> Tetrahydrofolate + L-Serine (R00945, EC 2.1.2.1). Catalysed by glycine hydroxymethyltransferase: glyA (NCTC10568_01333).
Step 2: 5,10-Methylenetetrahydrofolate <=> 5,10-Methenyltetrahydrofolate. 5,10-Methylenetetrahydrofolate + NADP+ <=> 5,10-Methenyltetrahydrofolate + NADPH (R01220, EC 1.5.1.5). Catalysed by methylenetetrahydrofolate dehydrogenase (NADP+) / methenyltetrahydrofolate cyclohydrolase: folD (NCTC10568_00394).
Step 3: 5,10-Methenyltetrahydrofolate <=> 10-Formyltetrahydrofolate. 5,10-Methenyltetrahydrofolate + H2O <=> 10-Formyltetrahydrofolate + H+ (R01655, EC 3.5.4.9). Catalysed by methylenetetrahydrofolate dehydrogenase (NADP+) / methenyltetrahydrofolate cyclohydrolase: folD.
Step 4: 10-Formyltetrahydrofolate => Tetrahydrofolate. Tetrahydrofolate + Formate + ATP <=> ADP + Orthophosphate + 10-Formyltetrahydrofolate (R00943, EC 6.3.4.3). Catalysed by formate--tetrahydrofolate ligase: fhs (NCTC10568_01044).

Reaction sequence 10:
Step 1: Octanoyl-[acp] => [Lipoyl-carrier protein E2]-N6-octanoyl-L-lysine. Octanoyl-[acp] + Lipoyl-carrier protein E2 <=> [Lipoyl-carrier protein E2]-N6-octanoyl-L-lysine + Acyl-carrier protein (R12427, EC 2.3.1.181). Catalysed by lipoyl(octanoyl) transferase: lipB (NCTC10568_01953).
Step 2: [Lipoyl-carrier protein E2]-N6-octanoyl-L-lysine => Enzyme N6-(dihydrolipoyl)lysine. [Lipoyl-carrier protein E2]-N6-octanoyl-L-lysine + [Fe-S] cluster scaffold protein carrying a [4Fe-4S]2+ cluster + 2 S-Adenosyl-L-methionine + 2 Reduced [2Fe-2S] ferredoxin + 8 H+ <=> Enzyme N6-(dihydrolipoyl)lysine + [Fe-S] cluster scaffold protein + 2 Hydrogen sulfide + 4 Fe2+ + 2 L-Methionine + 2 5'-Deoxyadenosine + 2 Oxidized [2Fe-2S] ferredoxin (R12423, EC 2.8.1.8). Catalysed by lipoyl synthase: lipA1 (NCTC10568_01952).
Step 3: From the substrate of step 1: Octanoyl-[acp] => [Glycine cleavage system H]-N6-octanoyl-L-lysine. Octanoyl-[acp] + Glycine cleavage system H <=> [Glycine cleavage system H]-N6-octanoyl-L-lysine + Acyl-carrier protein (R12428, EC 2.3.1.181). Catalysed by lipoyl(octanoyl) transferase: lipB.
Step 4: [Glycine cleavage system H]-N6-octanoyl-L-lysine => Dihydrolipoylprotein. [Glycine cleavage system H]-N6-octanoyl-L-lysine + [Fe-S] cluster scaffold protein carrying a [4Fe-4S]2+ cluster + 2 S-Adenosyl-L-methionine + 2 Reduced [2Fe-2S] ferredoxin + 8 H+ <=> Dihydrolipoylprotein + [Fe-S] cluster scaffold protein + 2 Hydrogen sulfide + 4 Fe2+ + 2 L-Methionine + 2 5'-Deoxyadenosine + 2 Oxidized [2Fe-2S] ferredoxin (R12424, EC 2.8.1.8). Catalysed by lipoyl synthase: lipA1.

Reaction sequence 11 (genes listed for only part of it):
Step 1: GTP => 2,5-Diamino-6-(5-phospho-D-ribosylamino)pyrimidin-4(3H)-one. GTP + 4 H2O <=> Formate + 2,5-Diamino-6-(5-phospho-D-ribosylamino)pyrimidin-4(3H)-one + 2 Orthophosphate (R00425, EC 3.5.4.25). Catalysed by 3,4-dihydroxy 2-butanone 4-phosphate synthase / GTP cyclohydrolase II: ribA (NCTC10568_01135).
Step 2: 2,5-Diamino-6-(5-phospho-D-ribosylamino)pyrimidin-4(3H)-one => 5-Amino-6-(5'-phosphoribosylamino)uracil. 2,5-Diamino-6-(5-phospho-D-ribosylamino)pyrimidin-4(3H)-one + H2O <=> 5-Amino-6-(5'-phosphoribosylamino)uracil + Ammonia (R03459, EC 3.5.4.26). Catalysed by diaminohydroxyphosphoribosylaminopyrimidine deaminase / 5-amino-6-(5-phosphoribosylamino)uracil reductase: ribD (NCTC10568_01137).
Step 3: 5-Amino-6-(5'-phosphoribosylamino)uracil => 5-Amino-6-(5'-phospho-D-ribitylamino)uracil. 5-Amino-6-(5'-phospho-D-ribitylamino)uracil + NADP+ <=> 5-Amino-6-(5'-phosphoribosylamino)uracil + NADPH + H+ (R03458, EC 1.1.1.193). Catalysed by diaminohydroxyphosphoribosylaminopyrimidine deaminase / 5-amino-6-(5-phosphoribosylamino)uracil reductase: ribD.
Step 4: 5-Amino-6-(5'-phospho-D-ribitylamino)uracil => 5-Amino-6-(1-D-ribitylamino)uracil. Reaction R07280. No gene is listed for this step.
Step 5: New starting compound: D-Ribulose 5-phosphate => L-3,4-Dihydroxybutan-2-one 4-phosphate. D-Ribulose 5-phosphate <=> L-3,4-Dihydroxybutan-2-one 4-phosphate + Formate (R07281, EC 4.1.99.12). Catalysed by 3,4-dihydroxy 2-butanone 4-phosphate synthase / GTP cyclohydrolase II: ribA.
Step 6: 5-Amino-6-(1-D-ribitylamino)uracil + L-3,4-Dihydroxybutan-2-one 4-phosphate => 6,7-Dimethyl-8-(D-ribityl)lumazine. 5-Amino-6-(1-D-ribitylamino)uracil + L-3,4-Dihydroxybutan-2-one 4-phosphate <=> 6,7-Dimethyl-8-(D-ribityl)lumazine + 2 H2O + Orthophosphate (R04457, EC 2.5.1.78). Catalysed by 6,7-dimethyl-8-ribityllumazine synthase: ribH (NCTC10568_01134).
Step 7: 6,7-Dimethyl-8-(D-ribityl)lumazine => Riboflavin. 2 6,7-Dimethyl-8-(D-ribityl)lumazine <=> Riboflavin + 5-Amino-6-(1-D-ribitylamino)uracil (R00066, EC 2.5.1.9). Catalysed by riboflavin synthase: ribE (NCTC10568_01136).
Step 8: Riboflavin => FMN. ATP + Riboflavin <=> ADP + FMN (R00549, EC 2.7.1.26). Catalysed by riboflavin kinase / FMN adenylyltransferase: ribF (NCTC10568_00047).
Step 9: FMN => FAD. ATP + FMN <=> Diphosphate + FAD (R00161, EC 2.7.7.2). Catalysed by riboflavin kinase / FMN adenylyltransferase: ribF.

Reaction sequence 12 (genes listed for only part of it):
Step 1: Malonyl-[acyl-carrier protein] => Malonyl-[acp] methyl ester. Reaction R09543. No gene is listed for this step.
Step 2: Malonyl-[acp] methyl ester => 3-Ketoglutaryl-[acp] methyl ester. Malonyl-[acp] methyl ester + Malonyl-[acyl-carrier protein] <=> 3-Ketoglutaryl-[acp] methyl ester + CO2 + Acyl-carrier protein (R10115, EC 2.3.1.41). Catalysed by 3-oxoacyl-[acyl-carrier-protein] synthase I: fabB (NCTC10568_00238).
Step 3: 3-Ketoglutaryl-[acp] methyl ester => 3-Hydroxyglutaryl-[acp] methyl ester. 3-Ketoglutaryl-[acp] methyl ester + NADPH + H+ <=> 3-Hydroxyglutaryl-[acp] methyl ester + NADP+ (R10116, EC 1.1.1.100). Catalysed by 3-oxoacyl-[acyl-carrier protein] reductase: fabG_2 (NCTC10568_02388).
Step 4: 3-Hydroxyglutaryl-[acp] methyl ester => Enoylglutaryl-[acp] methyl ester. 3-Hydroxyglutaryl-[acp] methyl ester <=> Enoylglutaryl-[acp] methyl ester + H2O (R10117, EC 4.2.1.59). Catalysed by 3-hydroxyacyl-[acyl-carrier-protein] dehydratase: fabZ (NCTC10568_01111).
Step 5: Enoylglutaryl-[acp] methyl ester => Glutaryl-[acp] methyl ester. Enoylglutaryl-[acp] methyl ester + NADPH + H+ <=> Glutaryl-[acp] methyl ester + NADP+ (R10118, EC 1.3.1.10). Catalysed by enoyl-[acyl-carrier protein] reductase I: fabI (NCTC10568_00677).
Step 6: Glutaryl-[acp] methyl ester => 3-Ketopimeloyl-[acp] methyl ester. Glutaryl-[acp] methyl ester + Malonyl-[acyl-carrier protein] <=> 3-Ketopimeloyl-[acp] methyl ester + CO2 + Acyl-carrier protein (R10119, EC 2.3.1.41). Catalysed by 3-oxoacyl-[acyl-carrier-protein] synthase I: fabB.
Step 7: 3-Ketopimeloyl-[acp] methyl ester => 3-Hydroxypimeloyl-[acp] methyl ester. 3-Ketopimeloyl-[acp] methyl ester + NADPH + H+ <=> 3-Hydroxypimeloyl-[acp] methyl ester + NADP+ (R10120, EC 1.1.1.100). Catalysed by 3-oxoacyl-[acyl-carrier protein] reductase: fabG_2.
Step 8: 3-Hydroxypimeloyl-[acp] methyl ester => Enoylpimeloyl-[acp] methyl ester. 3-Hydroxypimeloyl-[acp] methyl ester <=> Enoylpimeloyl-[acp] methyl ester + H2O (R10121, EC 4.2.1.59). Catalysed by 3-hydroxyacyl-[acyl-carrier-protein] dehydratase: fabZ.
Step 9: Enoylpimeloyl-[acp] methyl ester => Pimeloyl-[acyl-carrier protein] methyl ester. Enoylpimeloyl-[acp] methyl ester + NADPH + H+ <=> Pimeloyl-[acyl-carrier protein] methyl ester + NADP+ (R10122, EC 1.3.1.10). Catalysed by enoyl-[acyl-carrier protein] reductase I: fabI.
Step 10: Pimeloyl-[acyl-carrier protein] methyl ester => Pimeloyl-[acyl-carrier protein]. Reaction R09725. No gene is listed for this step.

Reaction sequence 13 (genes listed for only part of it):
Step 1: Sulfur-carrier protein => Adenylyl-[sulfur-carrier protein]. Sulfur-carrier protein + ATP <=> Adenylyl-[sulfur-carrier protein] + Diphosphate (R07459, EC 2.7.7.73). Catalysed by sulfur carrier protein ThiS adenylyltransferase: thiF (NCTC10568_01008).
Step 2: Adenylyl-[sulfur-carrier protein] => Thiocarboxy-[sulfur-carrier protein]. [Enzyme]-S-sulfanylcysteine + Adenylyl-[sulfur-carrier protein] + Reduced acceptor <=> AMP + Thiocarboxy-[sulfur-carrier protein] + [Enzyme]-cysteine + Acceptor (R07461, EC 2.8.1.4). Catalysed by tRNA uracil 4-sulfurtransferase: thiI (NCTC10568_01349).
Step 3: New starting compound: L-Tyrosine => Iminoglycine. L-Tyrosine + S-Adenosyl-L-methionine + Reduced acceptor <=> Iminoglycine + 4-Cresol + 5'-Deoxyadenosine + L-Methionine + Acceptor (R10246, EC 4.1.99.19). Catalysed by 2-iminoacetate synthase: thiH (NCTC10568_01005).
Step 4: 1-Deoxy-D-xylulose 5-phosphate + Iminoglycine + Thiocarboxy-[sulfur-carrier protein] => 2-[(2R,5Z)-2-Carboxy-4-methylthiazol-5(2H)-ylidene]ethyl phosphate. 1-Deoxy-D-xylulose 5-phosphate + Iminoglycine + Thiocarboxy-[sulfur-carrier protein] <=> 2-[(2R,5Z)-2-Carboxy-4-methylthiazol-5(2H)-ylidene]ethyl phosphate + Sulfur-carrier protein + 2 H2O (R10247, EC 2.8.1.10). Catalysed by thiazole synthase: thiG (NCTC10568_01006).
Step 5: 2-[(2R,5Z)-2-Carboxy-4-methylthiazol-5(2H)-ylidene]ethyl phosphate => 2-(2-Carboxy-4-methylthiazol-5-yl)ethyl phosphate. Reaction R09977. No gene is listed for this step.
Step 6: New starting compound: Aminoimidazole ribotide => 4-Amino-2-methyl-5-(phosphooxymethyl)pyrimidine. Reaction R03472. No gene is listed for this step.
Step 7: 4-Amino-2-methyl-5-(phosphooxymethyl)pyrimidine => 4-Amino-5-hydroxymethyl-2-methylpyrimidine diphosphate. ATP + 4-Amino-2-methyl-5-(phosphooxymethyl)pyrimidine <=> ADP + 4-Amino-5-hydroxymethyl-2-methylpyrimidine diphosphate (R04509, EC 2.7.4.7). Catalysed by hydroxymethylpyrimidine/phosphomethylpyrimidine kinase: thiD (NCTC10568_01002).
Step 8: 4-Amino-5-hydroxymethyl-2-methylpyrimidine diphosphate + 2-(2-Carboxy-4-methylthiazol-5-yl)ethyl phosphate => Thiamin monophosphate. 4-Amino-5-hydroxymethyl-2-methylpyrimidine diphosphate + 2-(2-Carboxy-4-methylthiazol-5-yl)ethyl phosphate <=> Thiamin monophosphate + Diphosphate + CO2 (R10712, EC 2.5.1.3). Catalysed by thiamine-phosphate pyrophosphorylase: thiE (NCTC10568_01001).
Step 9: Thiamin monophosphate => Thiamin diphosphate. ATP + Thiamin monophosphate <=> ADP + Thiamin diphosphate (R00617, EC 2.7.4.16). Catalysed by thiamine-monophosphate kinase: thiL (NCTC10568_00232).

Reaction sequence 14 (genes listed for only part of it):
Step 1: GTP => (8S)-3',8-Cyclo-7,8-dihydroguanosine 5'-triphosphate. Reaction R09394. No gene is listed for this step.
Step 2: (8S)-3',8-Cyclo-7,8-dihydroguanosine 5'-triphosphate => Precursor Z. (8S)-3',8-Cyclo-7,8-dihydroguanosine 5'-triphosphate + H2O <=> Precursor Z + Diphosphate (R11372, EC 4.6.1.17). Catalysed by cyclic pyranopterin monophosphate synthase: moaC (NCTC10568_00743).
Step 3: Precursor Z => Molybdopterin. Precursor Z + 2 Thiocarboxy-[sulfur-carrier protein] <=> Molybdopterin + 2 Sulfur-carrier protein (R09395, EC 2.8.1.12). Catalysed by molybdopterin synthase catalytic subunit: moaE (NCTC10568_00741).
Step 4: Molybdopterin => Adenylated molybdopterin. ATP + Molybdopterin <=> Diphosphate + Adenylated molybdopterin (R09726, EC 2.7.7.75). Catalysed by molybdopterin adenylyltransferase: mogA (NCTC10568_01858).
Step 5: Adenylated molybdopterin => Molybdoenzyme molybdenum cofactor. Adenylated molybdopterin + Molybdate <=> Molybdoenzyme molybdenum cofactor + AMP + H2O (R09735, EC 2.10.1.1). Catalysed by molybdopterin molybdotransferase: moeA (NCTC10568_01217).

Reaction sequence 15 (genes listed for only part of it):
Step 1: L-Glutamine => Carbamoyl phosphate. Reaction R00575. No gene is listed for this step.
Step 2: Carbamoyl phosphate => N-Carbamoyl-L-aspartate. Reaction R01397. No gene is listed for this step.
Step 3: N-Carbamoyl-L-aspartate => (S)-Dihydroorotate. Reaction R01993. No gene is listed for this step.
Step 4: (S)-Dihydroorotate => Orotate. (S)-Dihydroorotate + Quinone <=> Orotate + Hydroquinone (R01868, EC 1.3.5.2). Catalysed by dihydroorotate dehydrogenase: pyrD (NCTC10568_00582).
Step 5: Orotate + 5-Phospho-alpha-D-ribose 1-diphosphate => Orotidine 5'-phosphate. Orotidine 5'-phosphate + Diphosphate <=> Orotate + 5-Phospho-alpha-D-ribose 1-diphosphate (R01870, EC 2.4.2.10). Catalysed by orotate phosphoribosyltransferase: pyrE (NCTC10568_01205).
Step 6: Orotidine 5'-phosphate => UMP. Orotidine 5'-phosphate <=> UMP + CO2 (R00965, EC 4.1.1.23). Catalysed by orotidine-5'-phosphate decarboxylase: pyrF (NCTC10568_00698).

Reaction sequence 16:
Step 1: L-Glutamate => gamma-L-Glutamyl-L-cysteine. ATP + L-Glutamate + L-Cysteine <=> ADP + Orthophosphate + gamma-L-Glutamyl-L-cysteine (R00894, EC 6.3.2.2). Catalysed by glutamate---cysteine ligase: gshA (NCTC10568_01805).
Step 2: gamma-L-Glutamyl-L-cysteine => Glutathione. ATP + gamma-L-Glutamyl-L-cysteine + Glycine <=> ADP + Orthophosphate + Glutathione (R00497, EC 6.3.2.3). Catalysed by glutamate---cysteine ligase / glutathione synthase: gshA.

Further reactions:
  Coproporphyrin III => Fe-coproporphyrin III. Fe-coproporphyrin III + 2 H+ <=> Coproporphyrin III + Fe2+ (R11329, EC 4.99.1.9). Catalysed by protoporphyrin/coproporphyrin ferrochelatase: hemH.
  D-Fructose 6-phosphate => D-Mannose 6-phosphate. D-Mannose 6-phosphate <=> D-Fructose 6-phosphate (R00772, EC 5.3.1.8). Catalysed by mannose-6-phosphate isomerase: manA_1 (NCTC10568_01731).
  D-Glucose 1-phosphate => UDP-glucose. UTP + D-Glucose 1-phosphate <=> Diphosphate + UDP-glucose (R00289, EC 2.7.7.9). Catalysed by UTP--glucose-1-phosphate uridylyltransferase: galU (NCTC10568_00791).
  2-Oxo-3-hydroxy-4-phosphobutanoate <=> O-Phospho-4-hydroxy-L-threonine. O-Phospho-4-hydroxy-L-threonine + 2-Oxoglutarate <=> 2-Oxo-3-hydroxy-4-phosphobutanoate + L-Glutamate (R05085, EC 2.6.1.52). Catalysed by phosphoserine aminotransferase: serC (NCTC10568_00732).
  Pyridoxine phosphate => Pyridoxal phosphate. Pyridoxine phosphate + Oxygen <=> Hydrogen peroxide + Pyridoxal phosphate (R00278, EC 1.4.3.5). Catalysed by pyridoxamine 5'-phosphate oxidase: pdxH (NCTC10568_02407).
  Thiamin monophosphate => Thiamine. Thiamin monophosphate + H2O <=> Thiamine + Orthophosphate (R02135, EC 3.1.3.1). Catalysed by alkaline phosphatase: phoB_1.
  7,8-Diaminononanoate => Dethiobiotin. ATP + 7,8-Diaminononanoate + CO2 <=> ADP + Orthophosphate + Dethiobiotin (R03182, EC 6.3.3.3). Catalysed by dethiobiotin synthetase: bioD (NCTC10568_00840).
  Dethiobiotin => Biotin. Dethiobiotin + Sulfur donor + 2 S-Adenosyl-L-methionine + 2 e- + 2 H+ <=> Biotin + 2 L-Methionine + 2 5'-Deoxyadenosine (R01078, EC 2.8.1.6). Catalysed by biotin synthase: bioB (NCTC10568_00136).
  L-Valine <=> 3-Methyl-2-oxobutanoic acid. L-Valine + 2-Oxoglutarate <=> 3-Methyl-2-oxobutanoic acid + L-Glutamate (R01214, EC 2.6.1.42). Catalysed by branched-chain amino acid aminotransferase: ilvE_1 (NCTC10568_00081), ilvE_2 (NCTC10568_00082).
  3-Aminopropanal => beta-Alanine. 3-Aminopropanal + NAD+ + H2O <=> beta-Alanine + NADH + H+ (R00904, EC 1.2.1.3). Catalysed by aldehyde dehydrogenase (NAD+): aldA_2 (NCTC10568_02409).
  8-Amino-7-(carboxyamino)nonanoate => Dethiobiotin. 8-Amino-7-(carboxyamino)nonanoate + ATP <=> Dethiobiotin + ADP + Orthophosphate (R12934, EC 6.3.3.3). Catalysed by dethiobiotin synthetase: bioD.
  D-Ribose 5-phosphate + D-Glyceraldehyde 3-phosphate + L-Glutamine => Pyridoxal phosphate. D-Ribose 5-phosphate + D-Glyceraldehyde 3-phosphate + L-Glutamine <=> Pyridoxal phosphate + L-Glutamate + 3 H2O + Orthophosphate (R10089, EC 4.3.3.6). Catalysed by pyridoxal 5'-phosphate synthase pdxS subunit: pdxS (NCTC10568_00964); pyridoxal 5'-phosphate synthase pdxT subunit: pdxT (NCTC10568_00963).
  Chorismate => 4-Amino-4-deoxychorismate. Chorismate + L-Glutamine <=> 4-Amino-4-deoxychorismate + L-Glutamate (R01716, EC 2.6.1.85). Catalysed by para-aminobenzoate synthetase component II: trpG (NCTC10568_01436); para-aminobenzoate synthetase component I: pabB (NCTC10568_01434).
  4-Amino-4-deoxychorismate => 4-Aminobenzoate. 4-Amino-4-deoxychorismate <=> 4-Aminobenzoate + Pyruvate (R05553, EC 4.1.3.38). Catalysed by 4-amino-4-deoxychorismate lyase: NCTC10568_01433.
  Phylloquinone => Phylloquinol. Phylloquinone + NADH + H+ <=> Phylloquinol + NAD+ (R03816, EC 1.6.5.2). Catalysed by NAD(P)H dehydrogenase (quinone): kefF_2 (NCTC10568_01832).
  GTP => 7,8-Dihydroneopterin 3'-triphosphate. GTP + H2O <=> 7,8-Dihydroneopterin 3'-triphosphate + Formate (R00424, EC 3.5.4.16). Catalysed by GTP cyclohydrolase IA: folE.
  7,8-Dihydroneopterin 3'-triphosphate => 6-Pyruvoyltetrahydropterin. 7,8-Dihydroneopterin 3'-triphosphate <=> 6-Pyruvoyltetrahydropterin + Triphosphate (R04286, EC 4.2.3.12). Catalysed by 6-pyruvoyltetrahydropterin/6-carboxytetrahydropterin synthase: queD (NCTC10568_01371).
  4-Methyl-5-(2-phosphooxyethyl)thiazole + 4-Amino-5-hydroxymethyl-2-methylpyrimidine diphosphate => Thiamin monophosphate. 4-Amino-5-hydroxymethyl-2-methylpyrimidine diphosphate + 4-Methyl-5-(2-phosphooxyethyl)thiazole <=> Diphosphate + Thiamin monophosphate (R03223, EC 2.5.1.3). Catalysed by thiamine-phosphate pyrophosphorylase: thiE.
  Menaquinone => Menaquinol. Menaquinone + H+ + NADH <=> Menaquinol + NAD+ (R02964, EC 1.6.5.2). Catalysed by NAD(P)H dehydrogenase (quinone): kefF_2.
  NAD+ => NADP+. ATP + NAD+ <=> ADP + NADP+ (R00104, EC 2.7.1.23). Catalysed by NAD+ kinase: ppnK (NCTC10568_01332).
  Dihydrofolate <=> Folate. Dihydrofolate + NAD+ <=> Folate + NADH + H+ (R02235, EC 1.5.1.3). Catalysed by dihydrofolate reductase: folA.
  Folate => Tetrahydrofolate. Tetrahydrofolate + 2 NAD+ <=> Folate + 2 NADH + 2 H+ (R00937, EC 1.5.1.3). Catalysed by dihydrofolate reductase: folA.
  Tetrahydrofolate <=> THF-L-glutamate. ATP + Tetrahydrofolate + L-Glutamate <=> ADP + Orthophosphate + THF-L-glutamate (R00942, EC 6.3.2.17). Catalysed by dihydrofolate synthase / folylpolyglutamate synthase: folC.
  Folate => Tetrahydrofolate. Tetrahydrofolate + 2 NADP+ <=> Folate + 2 NADPH + 2 H+ (R00940, EC 1.5.1.3). Catalysed by dihydrofolate reductase: folA.
  Dihydrofolate <=> Folate. Dihydrofolate + NADP+ <=> Folate + NADPH + H+ (R02236, EC 1.5.1.3). Catalysed by dihydrofolate reductase: folA.
  Thiamine => 5-(2-Hydroxyethyl)-4-methylthiazole + 4-Amino-5-hydroxymethyl-2-methylpyrimidine. Thiamine + H2O <=> 4-Amino-5-hydroxymethyl-2-methylpyrimidine + 5-(2-Hydroxyethyl)-4-methylthiazole + H+ (R02133, EC 3.5.99.2). Catalysed by thiaminase (transcriptional activator TenA): tenA (NCTC10568_01004).
  4-Amino-5-hydroxymethyl-2-methylpyrimidine => 4-Amino-2-methyl-5-(phosphooxymethyl)pyrimidine. ATP + 4-Amino-5-hydroxymethyl-2-methylpyrimidine <=> ADP + 4-Amino-2-methyl-5-(phosphooxymethyl)pyrimidine (R03471, EC 2.7.1.49). Catalysed by hydroxymethylpyrimidine/phosphomethylpyrimidine kinase: thiD.
  Enzyme N6-(dihydrolipoyl)lysine <=> Enzyme N6-(lipoyl)lysine. Enzyme N6-(dihydrolipoyl)lysine + NAD+ <=> Enzyme N6-(lipoyl)lysine + NADH + H+ (R07618, EC 1.8.1.4). Catalysed by dihydrolipoyl dehydrogenase: lpdA (NCTC10568_00585).
  Pyridoxal <=> Pyridoxal phosphate. ATP + Pyridoxal <=> ADP + Pyridoxal phosphate (R00174, EC 2.7.1.35). Catalysed by pyridoxine kinase: pdxY (NCTC10568_01848).
  L-Methionine => S-Adenosyl-L-methionine. Orthophosphate + Diphosphate + S-Adenosyl-L-methionine <=> ATP + L-Methionine + H2O (R00177, EC 2.5.1.6). Catalysed by S-adenosylmethionine synthetase: metK (NCTC10568_01355).
  Pyridoxine <=> Pyridoxine phosphate. ATP + Pyridoxine <=> ADP + Pyridoxine phosphate (R01909, EC 2.7.1.35). Catalysed by pyridoxine kinase: pdxY.
  L-Cysteine => [Enzyme]-S-sulfanylcysteine. [Enzyme]-cysteine + L-Cysteine <=> [Enzyme]-S-sulfanylcysteine + L-Alanine (R07460, EC 2.8.1.7). Catalysed by cysteine desulfurase: iscS (NCTC10568_00361).
  7,8-Dihydrobiopterin => Tetrahydrobiopterin. Tetrahydrobiopterin + NADP+ <=> 7,8-Dihydrobiopterin + NADPH + H+ (R11765, EC 1.5.1.3). Catalysed by dihydrofolate reductase: folA.
  THF-polyglutamate <=> THF-polyglutamate. ATP + THF-polyglutamate(n) + L-Glutamate <=> ADP + Orthophosphate + THF-polyglutamate(n+1) (R04241, EC 6.3.2.17). Catalysed by dihydrofolate synthase / folylpolyglutamate synthase: folC.

The pathway described above: Biosynthesis of cofactors - Actinobacillus lignieresii
KEGG pathway alig01240
Class: Pathway map

Modules complete in this genome:
  Tetrahydrofolate biosynthesis, GTP => THF (M00126)
  Adenine ribonucleotide biosynthesis, IMP => ADP,ATP (M00049)
  Pyrimidine ribonucleotide biosynthesis, UMP => UDP/UTP,CDP/CTP (M00052)
  C1-unit interconversion, prokaryotes (M00140)
  Menaquinone biosynthesis, chorismate (+ polyprenyl-PP) => menaquinol (M00116)
  Ubiquinone biosynthesis, prokaryotes, chorismate (+ polyprenyl-PP) => ubiquinol (M00117)
  Coenzyme A biosynthesis, pantothenate => CoA (M00120)
  Heme biosynthesis, plants and bacteria, glutamate => heme (M00121)
  Siroheme biosynthesis, glutamyl-tRNA => siroheme (M00846)
  Lipoic acid biosynthesis, plants and bacteria, octanoyl-ACP => dihydrolipoyl-E2/H (M00881)
  Pyridoxal phosphate biosynthesis, R5P + glyceraldehyde-3P + glutamine => pyridoxal-P (M00916)
